One subsystem of AGORA2 Enterococcus faecalis UAA1180, a genome-scale metabolic model of Enterococcus faecalis UAA1180, version 2.01: 3 reactions and 1 gene.

1. Myo-Inositol 1-Phosphatase, EC 3.1.3.25
   Water + 1D-myo-inositol 1-phosphate(2-) -> myo-inositol + hydrogenphosphate  (cytosol)
   Genes: UA1_RS12595

2. Myo-Inositol 3-Phosphatase, EC 3.1.3.25
   Water + 1D-myo-inositol 3-phosphate(2-) -> myo-inositol + hydrogenphosphate  (cytosol)
   Genes: UA1_RS12595

3. Myo-Inositol 4-Phosphatase, EC 3.1.3.25
   Water + 1D-myo-inositol 4-phosphate(2-) -> myo-inositol + hydrogenphosphate  (cytosol)
   Genes: UA1_RS12595

Subsystem: Inositol phosphate metabolism